One subsystem of BiGGr 1045010_15, a genome-scale metabolic model of Escherichia coli O157 (genome 1045010.15): 68 reactions and 68 genes.
The model file names no subsystems; reactions are grouped by the subsystem or pathway that their identifiers have in BiGG, VMH, KEGG or MetaCyc, so a group may be only a fragment of its pathway.

1. sulfate transport via ABC system (periplasm), EC 3.6.3.25
   ATP(4-) [cytosol] + H2O [cytosol] + sulfate [periplasm] => ADP(3-) [cytosol] + hydron [cytosol] + phosphate [cytosol] + sulfate [cytosol]
   Genes: (PEGABIJF_01457 and PEGABIJF_01456 and PEGABIJF_01458 and PEGABIJF_01455) or (PEGABIJF_04005 and PEGABIJF_04004 and PEGABIJF_04006) or (PEGABIJF_01458 and PEGABIJF_01457 and PEGABIJF_01456 and PEGABIJF_05231)

2. nitrite transport in via proton symport, reversible (periplasm)
   hydron [periplasm] + nitrite [periplasm] <=> hydron [cytosol] + nitrite [cytosol]
   Genes: PEGABIJF_03146 or PEGABIJF_00514

3. chloride transport out via proton antiport (2:1) (periplasm)
   2 chloride [periplasm] + hydron [cytosol] => 2 chloride [cytosol] + hydron [periplasm]
   Genes: PEGABIJF_04574

4. potassium transport in via proton symport (periplasm)
   hydron [periplasm] + potassium(1+) [periplasm] => hydron [cytosol] + potassium(1+) [cytosol]
   Genes: (PEGABIJF_05306 and PEGABIJF_03015 and PEGABIJF_00579) or PEGABIJF_03121 or PEGABIJF_05408

5. selenate glutathione reductase
   4 glutathionate(1-) + 2 hydron + selenite(2-) => selenodiglutathione(2-) + glutathione disulfide(2-) + 3 H2O  (cytosol)

6. selenate glutathione reductase II
   selenodiglutathione(2-) + hydron + NADPH(4-) => glutathioselenol(1-) + glutathionate(1-) + NADP(3-)  (cytosol)

7. selenate glutathione reductase III
   glutathioselenol(1-) + NADPH(4-) => glutathionate(1-) + NADP(3-) + selanide  (cytosol)

8. arsenate reductase, EC 1.20.4.1
   arsenate(3-) + 2 glutathionate(1-) => arsenite(3-) + glutathione disulfide(2-) + H2O  (cytosol)
   Genes: PEGABIJF_01392

9. magnesium (Mg+2) transport in/out via proton antiport (periplasm)
   2 hydron [cytosol] + magnesium(2+) [periplasm] <=> 2 hydron [periplasm] + magnesium(2+) [cytosol]

10. aerobactin secretion (to periplasm)
   aerobactinate(3-) [cytosol] + hydron [periplasm] => aerobactinate(3-) [periplasm] + hydron [cytosol]

11. enterochelin transport (secretion periplasm)
   enterobactin [periplasm] + hydron [periplasm] => enterobactin [extracellular space] + hydron [cytosol]
   Genes: PEGABIJF_00822

12. ferroxidase, EC 1.16.3.1
   4 iron(2+) + 4 hydron + dioxygen => 4 iron(3+) + 2 H2O  (periplasm)
   Genes: PEGABIJF_04606 or PEGABIJF_00545

13. iron (III) transport via ABC system (periplasm to cytoplasm), EC 3.6.3.30
   ATP(4-) [cytosol] + iron(3+) [periplasm] + H2O [cytosol] => ADP(3-) [cytosol] + iron(3+) [cytosol] + hydron [cytosol] + phosphate [cytosol]

14. cadmium (Cd+2) transport out via proton antiport (periplasm)
   cadmium(2+) [cytosol] + hydron [periplasm] => cadmium(2+) [periplasm] + hydron [cytosol]
   Genes: PEGABIJF_05233 or PEGABIJF_04017

15. cadmium (+2) transport in via permease (no H+)
   cadmium(2+) [periplasm] => cadmium(2+) [cytosol]
   Genes: PEGABIJF_00818

16. Cadmium (Cd+2) ABC transporter (periplasm), EC 3.6.3.3, 3.6.3.46
   ATP(4-) [cytosol] + cadmium(2+) [cytosol] + H2O [cytosol] => ADP(3-) [cytosol] + cadmium(2+) [periplasm] + hydron [cytosol] + phosphate [cytosol]
   Genes: PEGABIJF_00414

17. iron (II) transport in via proton symport (periplasm)
   iron(2+) [periplasm] + hydron [periplasm] => iron(2+) [cytosol] + hydron [cytosol]
   Genes: PEGABIJF_01486

18. iron (Fe+2) transport out via proton antiport (periplasm)
   iron(2+) [cytosol] + hydron [periplasm] => iron(2+) [periplasm] + hydron [cytosol]
   Genes: PEGABIJF_05233

19. iron (II) transport via ABC system (periplasm)
   ATP(4-) [cytosol] + iron(2+) [periplasm] + H2O [cytosol] => ADP(3-) [cytosol] + iron(2+) [cytosol] + hydron [cytosol] + phosphate [cytosol]
   Genes: PEGABIJF_00480

20. iron (+2) transport in via permease (no H+)
   iron(2+) [periplasm] => iron(2+) [cytosol]
   Genes: PEGABIJF_00818

21. sodium proton antiporter (H:NA is 1.5) (periplasm)
   3 hydron [periplasm] + 2 sodium(1+) [cytosol] => 3 hydron [cytosol] + 2 sodium(1+) [periplasm]
   Genes: PEGABIJF_03196

22. calcium / sodium antiporter (1:1)
   calcium(2+) [cytosol] + sodium(1+) [periplasm] <=> calcium(2+) [periplasm] + sodium(1+) [cytosol]
   Genes: PEGABIJF_00667

23. sodium proton antiporter (H:NA is 2) (periplasm)
   2 hydron [periplasm] + sodium(1+) [cytosol] => 2 hydron [cytosol] + sodium(1+) [periplasm]
   Genes: PEGABIJF_04712

24. sodium transport out via proton antiport (cytoplasm to periplasm)
   hydron [periplasm] + sodium(1+) [cytosol] => hydron [cytosol] + sodium(1+) [periplasm]
   Genes: PEGABIJF_03868 or PEGABIJF_03154

25. zinc (Zn+2) transport out via proton antiport (periplasm)
   hydron [periplasm] + zinc(2+) [cytosol] => hydron [cytosol] + zinc(2+) [periplasm]
   Genes: PEGABIJF_05233 or PEGABIJF_04017

26. zinc (Zn+2) transport via ABC system (periplasm), EC 3.6.3.5
   ATP(4-) [cytosol] + H2O [cytosol] + zinc(2+) [periplasm] => ADP(3-) [cytosol] + hydron [cytosol] + phosphate [cytosol] + zinc(2+) [cytosol]
   Genes: PEGABIJF_02373 and PEGABIJF_02374 and PEGABIJF_02375

27. Zinc (Zn+2) ABC transporter, efflux (periplasm), EC 3.6.3.5
   ATP(4-) [cytosol] + H2O [cytosol] + zinc(2+) [cytosol] => ADP(3-) [cytosol] + hydron [cytosol] + phosphate [cytosol] + zinc(2+) [periplasm]
   Genes: PEGABIJF_00414

28. zinc transport in via permease (no H+)
   zinc(2+) [periplasm] => zinc(2+) [cytosol]
   Genes: PEGABIJF_00818

29. potassium transport out via proton antiport (periplasm)
   hydron [periplasm] + potassium(1+) [cytosol] => hydron [cytosol] + potassium(1+) [periplasm]
   Genes: PEGABIJF_00531 or PEGABIJF_04680 or PEGABIJF_03154 or PEGABIJF_03868

30. Potassium ABC transporter (periplasm), EC 3.6.3.10, 3.6.3.12
   ATP(4-) [cytosol] + H2O [cytosol] + potassium(1+) [periplasm] => ADP(3-) [cytosol] + hydron [cytosol] + potassium(1+) [cytosol] + phosphate [cytosol]
   Genes: PEGABIJF_04076 and PEGABIJF_04077 and PEGABIJF_04078

31. mercury (Hg+2) transport out via proton antiport (periplasm)
   hydron [periplasm] + mercury(2+) [cytosol] => hydron [cytosol] + mercury(2+) [periplasm]
   Genes: PEGABIJF_05233

32. sulfate transport in via proton symport (periplasm to cytoplasm)
   hydron [periplasm] + sulfate [periplasm] => hydron [cytosol] + sulfate [cytosol]
   Genes: PEGABIJF_01466

33. Cuprous Oxidase (Cu+1), EC 1.16.3
   4 copper(1+) + 4 hydron + dioxygen => 4 copper(2+) + 2 H2O  (periplasm)
   Genes: PEGABIJF_04606

34. copper transport in via permease (no H+)
   copper(2+) [periplasm] => copper(2+) [cytosol]
   Genes: PEGABIJF_00818

35. Copper (Cu+2) ABC transporter (periplasm), EC 3.6.3, 3.6.3.4
   ATP(4-) [cytosol] + copper(2+) [cytosol] + H2O [cytosol] => ADP(3-) [cytosol] + copper(2+) [periplasm] + hydron [cytosol] + phosphate [cytosol]
   Genes: PEGABIJF_00414

36. cobalt (Co+2) transport out via proton antiport (periplasm)
   cobalt(2+) [cytosol] + hydron [periplasm] => cobalt(2+) [periplasm] + hydron [cytosol]
   Genes: PEGABIJF_04017 or PEGABIJF_05233

37. cobalt transport in via permease (no H+)
   cobalt(2+) [periplasm] => cobalt(2+) [cytosol]
   Genes: PEGABIJF_00818 or PEGABIJF_05339

38. Cobalt (Co+2) ABC transporter (periplasm)
   ATP(4-) [cytosol] + cobalt(2+) [cytosol] + H2O [cytosol] => ADP(3-) [cytosol] + cobalt(2+) [periplasm] + hydron [cytosol] + phosphate [cytosol]
   Genes: PEGABIJF_00414

39. calcium (Ca+2) transport out via proton antiport (periplasm)
   calcium(2+) [cytosol] + hydron [periplasm] => calcium(2+) [periplasm] + hydron [cytosol]
   Genes: PEGABIJF_03154

40. nickle (Ni+2) transport out via proton antiport (periplasm)
   hydron [periplasm] + nickel(2+) [cytosol] => hydron [cytosol] + nickel(2+) [periplasm]
   Genes: PEGABIJF_05233 or PEGABIJF_04017

41. nickel transport via ABC system (uptake, periplasm), EC 3.6.3.24
   ATP(4-) [cytosol] + H2O [cytosol] + nickel(2+) [periplasm] => ADP(3-) [cytosol] + hydron [cytosol] + nickel(2+) [cytosol] + phosphate [cytosol]
   Genes: (PEGABIJF_00385 and PEGABIJF_00389 and PEGABIJF_00386 and PEGABIJF_00388 and PEGABIJF_00387) or PEGABIJF_04869

42. Nickle (Ni+2) ABC transporter (periplasm), EC 3.6.3.24
   ATP(4-) [cytosol] + H2O [cytosol] + nickel(2+) [cytosol] => ADP(3-) [cytosol] + hydron [cytosol] + nickel(2+) [periplasm] + phosphate [cytosol]
   Genes: PEGABIJF_00414

43. nickel (+2) transport in via permease (no H+)
   nickel(2+) [periplasm] => nickel(2+) [cytosol]
   Genes: PEGABIJF_05339

44. manganese (Mn+2) transport out via proton antiport (periplasm)
   hydron [periplasm] + manganese(2+) [cytosol] => hydron [cytosol] + manganese(2+) [periplasm]
   Genes: PEGABIJF_05233 or PEGABIJF_04017

45. manganese transport in via permease (no H+)
   manganese(2+) [periplasm] => manganese(2+) [cytosol]
   Genes: PEGABIJF_00818

46. phosphate reversible transport via symport (periplasm)
   hydron [periplasm] + phosphate [periplasm] => hydron [cytosol] + phosphate [cytosol]
   Genes: PEGABIJF_00366 or PEGABIJF_00870

47. nitrate transport in via nitrite antiport (periplasm)
   nitrite [cytosol] + nitrate [periplasm] => nitrite [periplasm] + nitrate [cytosol]
   Genes: PEGABIJF_03146 or PEGABIJF_02876

48. Enterochelin Esterase, EC 3.1.1
   enterobactin + 3 H2O => 3 N-(2,3-dihydroxybenzoyl)-L-serinate + 3 hydron  (cytosol)
   Genes: PEGABIJF_04186

49. Copper (Cu +1) ABC transporter (periplasm), EC 3.6.3.54
   ATP(4-) [cytosol] + copper(1+) [cytosol] + H2O [cytosol] => ADP(3-) [cytosol] + copper(1+) [periplasm] + hydron [cytosol] + phosphate [cytosol]
   Genes: PEGABIJF_04273

50. Mercury (Hg+2) ABC transporter (periplasm)
   ATP(4-) [cytosol] + H2O [cytosol] + mercury(2+) [cytosol] => ADP(3-) [cytosol] + hydron [cytosol] + mercury(2+) [periplasm] + phosphate [cytosol]
   Genes: PEGABIJF_00414

51. silver transport out via proton antiport
   silver(1+) [cytosol] + hydron [extracellular space] => silver(1+) [extracellular space] + hydron [cytosol]
   Genes: PEGABIJF_04200 and PEGABIJF_04198 and PEGABIJF_04199 and PEGABIJF_04197

52. ammonia reversible transport (periplasm)
   ammonium [periplasm] <=> ammonium [cytosol]
   Genes: PEGABIJF_04305

53. phosphate transport via ABC system (uptake, periplasm), EC 3.6.3.27
   ATP(4-) [cytosol] + H2O [cytosol] + phosphate [periplasm] => ADP(3-) [cytosol] + hydron [cytosol] + 2 phosphate [cytosol]
   Genes: PEGABIJF_00022 and PEGABIJF_00020 and PEGABIJF_00019 and PEGABIJF_00021

54. tungstate transport via ABC system (periplasm), EC 3.6.3.55
   ATP(4-) [cytosol] + H2O [cytosol] + tungstate [periplasm] => ADP(3-) [cytosol] + hydron [cytosol] + phosphate [cytosol] + tungstate [cytosol]
   Genes: PEGABIJF_04005 and PEGABIJF_04004 and PEGABIJF_04006

55. molybdate transport via ABC system (periplasm), EC 3.6.3.29
   ATP(4-) [cytosol] + H2O [cytosol] + molybdate [periplasm] => ADP(3-) [cytosol] + hydron [cytosol] + molybdate [cytosol] + phosphate [cytosol]
   Genes: (PEGABIJF_04005 and PEGABIJF_04004 and PEGABIJF_04006) or (PEGABIJF_01458 and PEGABIJF_01457 and PEGABIJF_01456 and PEGABIJF_05231) or (PEGABIJF_01455 and PEGABIJF_01458 and PEGABIJF_01457 and PEGABIJF_01456)

56. Magnesium (Mg+2) ABC transporter (ubtake, periplasm), EC 3.6.3.2
   ATP(4-) [cytosol] + H2O [cytosol] + magnesium(2+) [periplasm] => ADP(3-) [cytosol] + hydron [cytosol] + magnesium(2+) [cytosol] + phosphate [cytosol]
   Genes: PEGABIJF_04869

57. magnesium (+2) transport in via diffusion
   magnesium(2+) [periplasm] => magnesium(2+) [cytosol]
   Genes: PEGABIJF_05339

58. selenatenate transport via ABC system (periplasm)
   ATP(4-) [cytosol] + H2O [cytosol] + selenate [periplasm] => ADP(3-) [cytosol] + hydron [cytosol] + phosphate [cytosol] + selenate [cytosol]
   Genes: (PEGABIJF_01457 and PEGABIJF_01458 and PEGABIJF_01455 and PEGABIJF_01456) or (PEGABIJF_01457 and PEGABIJF_01458 and PEGABIJF_05231 and PEGABIJF_01456)

59. selenate reductase
   menaquinol-8 + selenate => H2O + menaquinone-8 + selenite(2-)  (cytosol)
   Genes: PEGABIJF_02655 and PEGABIJF_02654 and PEGABIJF_02656 and PEGABIJF_02657

60. chloride ion transport in via diffusion (periplasm)
   chloride [periplasm] => chloride [cytosol]
   Genes: PEGABIJF_02652

61. phosphate export via facillated diffusion (periplasm)
   phosphate [cytosol] => phosphate [periplasm]
   Genes: PEGABIJF_05119

62. aminoalkylphosphonate N-acetyltransferase
   acetyl-CoA(4-) + (aminomethyl)phosphonate(1-) => (acetamidomethyl)phosphonate(1-) + coenzyme A(4-)  (cytosol)
   Genes: PEGABIJF_05018

63. selenite ABC transporter (periplasm)
   ATP(4-) [cytosol] + H2O [cytosol] + selenite(2-) [periplasm] => ADP(3-) [cytosol] + hydron [cytosol] + phosphate [cytosol] + selenite(2-) [cytosol]
   Genes: (PEGABIJF_01457 and PEGABIJF_01458 and PEGABIJF_01455 and PEGABIJF_01456) or (PEGABIJF_01457 and PEGABIJF_01458 and PEGABIJF_05231 and PEGABIJF_01456)

64. o2 transport via diffusion (periplasm)
   dioxygen [periplasm] <=> dioxygen [cytosol]
   Genes: none (spontaneous)

65. Hydrogen sulfide oxidation
   hydrogen sulfide + 2 dioxygen => 2 hydron + sulfate  (cytosol)

66. NO transport (diffusion)
   nitric oxide [periplasm] <=> nitric oxide [cytosol]
   Genes: none (spontaneous)

67. nitrious oxide transport (diffusion)
   dinitrogen oxide [periplasm] <=> dinitrogen oxide [cytosol]
   Genes: none (spontaneous)

68. SO2 transport via diffusion (periplasm)
   sulfur dioxide [periplasm] <=> sulfur dioxide [cytosol]
   Genes: none (spontaneous)

Subsystem: Inorganic Ion Transport and Metabolism